1055532.3 (emmamglass/PATHGENN): Monoterpenoid biosynthesis
Organism: Helicobacter pylori Aklavik86
3 reactions and 1 gene.
The model file names no subsystems; reactions are grouped by the subsystem or pathway that their identifiers have in BiGG, VMH, KEGG or MetaCyc, so a group may be only a fragment of its pathway.

- Limonene + NADPH + O2 + H+ => (-)-trans-Carveol + H2O + NADP in the cytosol. (-)-Limonene,NADPH:oxygen oxidoreductase (6-hydroxylating) (EC 1.14.13.48), encoded by ag:AAC25032.
- NADP + (-)-trans-Carveol <=> Carvol + NADPH + H+ in the cytosol. Carveol Dehydrogenase (EC 1.1.1.243), encoded by ag:AAC25032.
- NADPH + O2 + H+ + Limonene => Perillyl alcohol + H2O + NADP in the cytosol. (-)-Limonene,NADPH:oxygen oxidoreductase (7-hydroxylating) (EC 1.14.13.49), encoded by ag:AAC25032.